Cell wall biosynthesis in Roseburia intestinalis
Subsystem of Roseburia intestinalis L1 82 (maitevs/proyecto_redes), a genome-scale metabolic model of Roseburia intestinalis. It holds 24 reactions and 13 genes.
The model file names no subsystems; reactions are grouped by the subsystem or pathway that their identifiers have in BiGG, VMH, KEGG or MetaCyc, so a group may be only a fragment of its pathway.

reaction | equation | compartment | EC | gene rule | PMID
Peptidoglycan subunit synthesis | Proton + Peptidoglycan polymer (n-1 subunits) + Undecaprenyl-diphospho-N-acetylmuramoyl-(N-acetylglucosamine)-L-ala-D-glu-meso-2,6-diaminopimeloyl-D-ala-D-ala -> Carbon dioxide + Peptidoglycan polymer (n subunits) + Undecaprenyl diphosphate | cytosol | - | (536231_5_peg_1510 and 536231_5_peg_1511) or 536231_5_peg_69 | -
Minor teichoic acid synthesis (n=30) | Water + 30 UDP-N-acetyl-D-galactosamine(2-) + 30 UDPglucose <-> Minor teichoic acid (acetylgalactosamine glucose phosphate, n=30) + 30 UDP + 30 UMP | cytosol | - | - | -
Isoheptadecanoyl-UDP-glucosyltransferase (monoglucosyl) | 1,2-Diisoheptadecanoyl-sn-glycerol + UDPglucose <-> Proton + Monoglucosyl-1,2 diisoheptadecanoylglycerol + UDP | cytosol | - | 536231_5_peg_1124 | -
Isoheptadecanoyl-UDP-glucosyltransferase (diglucosyl) | Monoglucosyl-1,2 diisoheptadecanoylglycerol + UDPglucose <-> Diglucosyl-1,2 diisoheptadecanoylglycerol + Proton + UDP | cytosol | - | 536231_5_peg_1124 | -
Isopentadecanoyl-UDP-glucosyltransferase (monoglucosyl) | 1,2-Diisopentadecanoyl-sn-glycerol + UDPglucose <-> Proton + Monoglucosyl-1,2 diisopentadecanoylglycerol + UDP | cytosol | - | 536231_5_peg_1124 | -
Isopentadecanoyl-UDP-glucosyltransferase (diglucosyl) | Monoglucosyl-1,2 diisopentadecanoylglycerol + UDPglucose <-> Diglucosyl-1,2 diisopentadecanoylglycerol + Proton + UDP | cytosol | - | 536231_5_peg_1124 | -
Isotetradecanoyl-UDP-glucosyltransferase (monoglucosyl) | 1,2-Diisotetradecanoyl-sn-glycerol + UDPglucose <-> Proton + Monoglucosyl-1,2 diisotetradecanoylglycerol + UDP | cytosol | - | 536231_5_peg_1124 | -
Isotetradecanoyl-UDP-glucosyltransferase (diglucosyl) | Monoglucosyl-1,2 diisotetradecanoylglycerol + UDPglucose <-> Diglucosyl-1,2 diisotetradecanoylglycerol + Proton + UDP | cytosol | - | 536231_5_peg_1124 | -
Isohexadecanoyl-UDP-glucosyltransferase (monoglucosyl) | 1,2-Diisohexadecanoyl-sn-glycerol + UDPglucose <-> Proton + Monoglucosyl-1,2 diisohexadecanoylglycerol + UDP | cytosol | - | 536231_5_peg_1124 | -
Isohexadecanoyl-UDP-glucosyltransferase (diglucosyl) | Monoglucosyl-1,2 diisohexadecanoylglycerol + UDPglucose <-> Diglucosyl-1,2 diisohexadecanoylglycerol + Proton + UDP | cytosol | - | 536231_5_peg_1124 | -
Hexadecanoyl(palmitoyl)-glycerol-3-phosphate O-acyltransferase | Glycerol 3-phosphate + Fa6coa,Iso-C16:0 CoA Isohexadecanoyl-CoA <-> 1-hexadecanoyl-sn-glycerol 3-phosphate + Coenzyme A | cytosol | - | (536231_5_peg_1123 and 536231_5_peg_3052) or (536231_5_peg_3052 and 536231_5_peg_3505) | -
Tetradecanoyl-CoA(myristoyl)-glycerol-3-phosphate O-acyltransferase | Glycerol 3-phosphate + Tetradecanoyl-CoA (n-C14:0CoA) <-> 1-tetradecanoyl-sn-glycerol 3-phosphate + Coenzyme A | cytosol | - | (536231_5_peg_1123 and 536231_5_peg_3052) or (536231_5_peg_3052 and 536231_5_peg_3505) | -
CDP-glycerol polyglycerophosphate glycerophosphotransferase | N-Acetyl-beta-D-mannosaminyl-1,4-N-acetyl-D- glucosaminyldiphosphoundecaprenol + 45 CDP-glycerol <-> 45 CMP + 45 Proton + Prenol-45n teichoic acid | cytosol | - | 536231_5_peg_1365 | -
Polyglycerol-phosphate alpha-glucosyltransferase | Prenol-45n teichoic acid + 45 UDPglucose <-> 45 Proton + Prenol-45n teichoic acid-glucose substituted + 45 UDP | cytosol | - | - | -
Teichoic acid glucose substituted export | Peptidoglycan polymer (n-1 subunits) + Prenol-45n teichoic acid-glucose substituted <-> Glycerol teichoic acid (n=45), linked, glucose substituted + Undecaprenyl phosphate | cytosol | - | (536231_5_peg_1343 and 536231_5_peg_1344) or 536231_5_peg_1363 or (536231_5_peg_1391 and 536231_5_peg_1392) | -
Teichoic acid D-alanine substituted export | Peptidoglycan polymer (n-1 subunits) + Prenol-45n teichoic acid-alanine substituted <-> Glycerol teichoic acid (n=45), linked,-D-ala substituted + Undecaprenyl phosphate | cytosol | - | (536231_5_peg_1343 and 536231_5_peg_1344) or 536231_5_peg_1363 or (536231_5_peg_1391 and 536231_5_peg_1392) | -
Teichoic acid unsubstituted export | Peptidoglycan polymer (n-1 subunits) + Prenol-45n teichoic acid <-> Glycerol teichoic acid (n=45), linked, unsubstituted + Undecaprenyl phosphate | cytosol | - | (536231_5_peg_1343 and 536231_5_peg_1344) or 536231_5_peg_1363 or (536231_5_peg_1391 and 536231_5_peg_1392) | -
D-alanine-polyphosphoribitol ligase | 45 D-alanine + 45 ATP-energy + Prenol-45n teichoic acid -> 45 AMP + 45 Water + 45 Diphosphate + Prenol-45n teichoic acid-alanine substituted | cytosol | - | - | -
Myristoyl-UDP-glucosyltransferase monoglucosyl | 1,2-Diacyl-sn-glycerol (ditetradecanoyl, n-C14:0) + UDPglucose <-> Proton + Monoglucosyl-1,2 dimyristoylglycerol + UDP | cytosol | - | 536231_5_peg_1124 | -
Myristoyl-UDP-glucosyltransferase diglucosyl | Monoglucosyl-1,2 dimyristoylglycerol + UDPglucose <-> Diglucosyl-1,2 dimyristoylglycerol + Proton + UDP | cytosol | - | 536231_5_peg_1124 | -
Palmitoyl-UDP-glucosyltransferase monoglucosyl | 1,2-Diacyl-sn-glycerol (dihexadecanoyl, n-C16:0) + UDPglucose <-> Proton + Monoglucosyl-1,2 dipalmitoylglycerol + UDP | cytosol | - | 536231_5_peg_1124 | -
Palmitoyl-UDP-glucosyltransferase diglucosyl | Monoglucosyl-1,2 dipalmitoylglycerol + UDPglucose <-> Diglucosyl-1,2 dipalmitoylglycerol + Proton + UDP | cytosol | - | 536231_5_peg_1124 | -
Stearoyl-UDP-glucosyltransferase monoglucosyl | 1,2-Diacyl-sn-glycerol (dioctadecanoyl, n-C18:0) + UDPglucose -> Proton + Monoglucosyl-1,2 distearoylglycerol + UDP | cytosol | - | 536231_5_peg_1124 | -
Stearoyl-UDP-glucosyltransferase diglucosyl | Monoglucosyl-1,2 distearoylglycerol + UDPglucose -> Diglucosyl-1,2 distearoylglycerol + Proton + UDP | cytosol | - | 536231_5_peg_1124 | -

Genes: 536231_5_peg_1510, 536231_5_peg_1511, 536231_5_peg_69, 536231_5_peg_1124, 536231_5_peg_1123, 536231_5_peg_3052, 536231_5_peg_3505, 536231_5_peg_1343, 536231_5_peg_1344, 536231_5_peg_1363, 536231_5_peg_1391, 536231_5_peg_1392, 536231_5_peg_1365